AGORA2 Streptococcus pneumoniae EU NP01: Vitamin B2 metabolism
Organism: Streptococcus pneumoniae EU NP01
11 reactions and 9 genes.

- D-ribulose 5-phosphate(2-) → 3,4-dihydroxy-2-butanone 4-phosphate + Formate + H+ in the cytosol. 3,4-Dihydroxy-2-butanone-4-phosphate synthase (EC 4.1.99.12), encoded by 760877.3.172_6.peg.
- 4-(1-D-Ribitylamino)-5-aminouracil + 3,4-dihydroxy-2-butanone 4-phosphate → 6,7-Dimethyl-8-(1-D-ribityl)lumazine + 2 H2O + phosphate in the cytosol. riboflavin synthase (EC 2.5.1.9), encoded by 760877.3.171_8.peg.
- 2 6,7-Dimethyl-8-(1-D-ribityl)lumazine → 4-(1-D-Ribitylamino)-5-aminouracil + Riboflavin in the cytosol. riboflavin synthase (EC 2.5.1.9), encoded by 760877.3.173_10.peg.
- ATP + Riboflavin → ADP + FMN + H+ in the cytosol. Riboflavin Kinase (EC 2.7.1.26), encoded by 760877.3.1109_17_19.peg.
- ATP + FMN + H+ → FAD + Diphosphate in the cytosol. FMN Adenylyltransferase (EC 2.7.7.2), encoded by 760877.3.1109_17_19.peg.
- 2,5-Diamino-6-(ribosylamino)-4-(3H)-pyrimidinone 5-phosphate + H2O + H+ → 5-Amino-6-(5-phosphoribosylamino)uracil + Ammonium in the cytosol. diaminohydroxyphosphoribosylaminopryrimidine deaminase (25drapp) (EC 3.5.4.26), encoded by 760877.3.174_2_5.peg.
- 5-Amino-6-(5-phosphoribosylamino)uracil + H+ + NADPH → 5-Amino-6-(5-phosphoribitylamino)uracil + NADP+ in the cytosol. 5-amino-6-(5-phosphoribosylamino)uracil reductase (EC 1.1.1.193), encoded by 760877.3.174_2_5.peg.
- 4 Fe2+ + 4 H+ + O2 → 4 Fe3+ + 2 H2O in the cytosol. Ferroxidase (EC 1.16.3.1), encoded by SPAR136_RS11230.
- GTP + 3 H2O → 2,5-Diamino-6-hydroxy-4-(5-phosphoribosylamino)-pyrimidine + Formate + 2 H+ + Diphosphate in the cytosol. GTP cyclohydrolase II (EC 3.5.4.25), encoded by 760877.3.172_6.peg.
- 2,5-Diamino-6-hydroxy-4-(5-phosphoribosylamino)-pyrimidine + H2O + H+ → 5-Amino-6-(5-phosphoribosylamino)uracil + Ammonium in the cytosol. diaminohydroxyphosphoribosylaminopyrimidine deaminase (EC 3.5.4.26), encoded by SPAR136_RS04555 and SPAR136_RS04555.
- ATP + GTP → AMP + Guanosine 3-diphosphate 5-triphosphate + H+ in the cytosol. GTP diphosphokinase (EC 2.7.6.5), encoded by SPAR136_RS11515 or SPAR136_RS08850.

Genes: 760877.3.174_2_5.peg, 760877.3.172_6.peg, SPAR136_RS04555, SPAR136_RS11230, 760877.3.1109_17_19.peg, SPAR136_RS11515, SPAR136_RS08850, 760877.3.171_8.peg, 760877.3.173_10.peg